A KEGG organism pathway
Organism: Streptacidiphilus sp. P02-A3a (Prokaryotes > Bacteria > Actinomycetota > Streptacidiphilus) (part 2 of 2)
The steps and any description are KEGG's general ones. This genome's genes are matched to them by orthology.

[Reaction sequence 14]
Step 9: Protoporphyrinogen IX => Protoporphyrin. Protoporphyrinogen IX + 3 Oxygen <=> Protoporphyrin + 3 Hydrogen peroxide (R03222, EC 1.3.3.4). Catalysed by protoporphyrinogen/coproporphyrinogen III oxidase: GXP74_27010, hemG.
Step 10: Protoporphyrin => Heme. Protoporphyrin + Fe2+ <=> Heme + 2 H+ (R00310, EC 4.98.1.1). Catalysed by protoporphyrin/coproporphyrin ferrochelatase: GXP74_31935.

[Reaction sequence 15]
Step 1: L-Glutamine => Carbamoyl phosphate. 2 ATP + L-Glutamine + HCO3- + H2O <=> 2 ADP + Orthophosphate + L-Glutamate + Carbamoyl phosphate (R00575, EC 6.3.5.5). Catalysed by carbamoyl-phosphate synthase large subunit: carB (GXP74_11470); carbamoyl-phosphate synthase small subunit: carA (GXP74_11465).
Step 2: Carbamoyl phosphate => N-Carbamoyl-L-aspartate. Carbamoyl phosphate + L-Aspartate <=> Orthophosphate + N-Carbamoyl-L-aspartate (R01397, EC 2.1.3.2). Catalysed by aspartate carbamoyltransferase catalytic subunit: GXP74_11450.
Step 3: N-Carbamoyl-L-aspartate => (S)-Dihydroorotate. (S)-Dihydroorotate + H2O <=> N-Carbamoyl-L-aspartate (R01993, EC 3.5.2.3). Catalysed by dihydroorotase: GXP74_11455.
Step 4: (S)-Dihydroorotate => Orotate. (S)-Dihydroorotate + Quinone <=> Orotate + Hydroquinone (R01868, EC 1.3.5.2). Catalysed by dihydroorotate dehydrogenase: GXP74_11475. Alternatively: (S)-Dihydroorotate + NAD+ <=> Orotate + H+ + NADH (R01869, EC 1.3.1.14). Catalysed by dihydroorotate dehydrogenase (NAD+) catalytic subunit: GXP74_11485.
Step 5: Orotate + 5-Phospho-alpha-D-ribose 1-diphosphate => Orotidine 5'-phosphate. Orotidine 5'-phosphate + Diphosphate <=> Orotate + 5-Phospho-alpha-D-ribose 1-diphosphate (R01870, EC 2.4.2.10). Catalysed by orotate phosphoribosyltransferase: GXP74_38900.
Step 6: Orotidine 5'-phosphate => UMP. Orotidine 5'-phosphate <=> UMP + CO2 (R00965, EC 4.1.1.23). Catalysed by orotidine-5'-phosphate decarboxylase: pyrF (GXP74_11490).

[Reaction sequence 16 (genes listed for only part of it)]
Step 1: GTP => 2,5-Diamino-6-(5-phospho-D-ribosylamino)pyrimidin-4(3H)-one. GTP + 4 H2O <=> Formate + 2,5-Diamino-6-(5-phospho-D-ribosylamino)pyrimidin-4(3H)-one + 2 Orthophosphate (R00425, EC 3.5.4.25). Catalysed by 3,4-dihydroxy 2-butanone 4-phosphate synthase / GTP cyclohydrolase II: GXP74_11660.
Step 2: 2,5-Diamino-6-(5-phospho-D-ribosylamino)pyrimidin-4(3H)-one => 5-Amino-6-(5'-phosphoribosylamino)uracil. Reaction R03459. No gene is listed for this step.
Step 3: 5-Amino-6-(5'-phosphoribosylamino)uracil => 5-Amino-6-(5'-phospho-D-ribitylamino)uracil. Reaction R03458. No gene is listed for this step.
Step 4: 5-Amino-6-(5'-phospho-D-ribitylamino)uracil => 5-Amino-6-(1-D-ribitylamino)uracil. Reaction R07280. No gene is listed for this step.
Step 5: New starting compound: D-Ribulose 5-phosphate => L-3,4-Dihydroxybutan-2-one 4-phosphate. D-Ribulose 5-phosphate <=> L-3,4-Dihydroxybutan-2-one 4-phosphate + Formate (R07281, EC 4.1.99.12). Catalysed by 3,4-dihydroxy 2-butanone 4-phosphate synthase / GTP cyclohydrolase II: GXP74_11660.
Step 6: 5-Amino-6-(1-D-ribitylamino)uracil + L-3,4-Dihydroxybutan-2-one 4-phosphate => 6,7-Dimethyl-8-(D-ribityl)lumazine. 5-Amino-6-(1-D-ribitylamino)uracil + L-3,4-Dihydroxybutan-2-one 4-phosphate <=> 6,7-Dimethyl-8-(D-ribityl)lumazine + 2 H2O + Orthophosphate (R04457, EC 2.5.1.78). Catalysed by 6,7-dimethyl-8-ribityllumazine synthase: GXP74_11665.
Step 7: 6,7-Dimethyl-8-(D-ribityl)lumazine => Riboflavin. 2 6,7-Dimethyl-8-(D-ribityl)lumazine <=> Riboflavin + 5-Amino-6-(1-D-ribitylamino)uracil (R00066, EC 2.5.1.9). Catalysed by riboflavin synthase: GXP74_11650.
Step 8: Riboflavin => FMN. ATP + Riboflavin <=> ADP + FMN (R00549, EC 2.7.1.26). Catalysed by riboflavin kinase / FMN adenylyltransferase: GXP74_32615.
Step 9: FMN => FAD. ATP + FMN <=> Diphosphate + FAD (R00161, EC 2.7.7.2). Catalysed by riboflavin kinase / FMN adenylyltransferase: GXP74_32615.

[Reaction sequence 17 (genes listed for only part of it)]
Step 1: L-Tryptophan => L-Formylkynurenine. L-Tryptophan + Oxygen <=> L-Formylkynurenine (R00678, EC 1.13.11.11). Catalysed by tryptophan 2,3-dioxygenase: GXP74_03690.
Step 2: L-Formylkynurenine => L-Kynurenine. Reaction R01959. No gene is listed for this step.
Step 3: L-Kynurenine => 3-Hydroxy-L-kynurenine. Reaction R01960. No gene is listed for this step.
Step 4: 3-Hydroxy-L-kynurenine => 3-Hydroxyanthranilate. 3-Hydroxy-L-kynurenine + H2O <=> 3-Hydroxyanthranilate + L-Alanine (R02668, EC 3.7.1.3). Catalysed by kynureninase: kynU (GXP74_03685).
Step 5: 3-Hydroxyanthranilate => 2-Amino-3-carboxymuconate semialdehyde. Reaction R02665. No gene is listed for this step.
Step 6: 2-Amino-3-carboxymuconate semialdehyde => Quinolinate. Quinolinate + H2O <=> 2-Amino-3-carboxymuconate semialdehyde (R04293). Non-enzymatic.
Step 7: Quinolinate => Nicotinate D-ribonucleotide. Reaction R03348 (GXP74_36900), as in step 3 of reaction sequence 4.
Step 8: Nicotinate D-ribonucleotide => Deamino-NAD+. Reaction R03005 (GXP74_07930), as in step 4 of reaction sequence 4.
Step 9: Deamino-NAD+ => NAD+. Reaction R00189 (nadE), as in step 5 of reaction sequence 4. Alternatively: Reaction R00257 (GXP74_09455), as in step 5 of reaction sequence 4.

[Reaction sequence 18 (genes listed for only part of it)]
Step 1: Sulfur-carrier protein => Adenylyl-[sulfur-carrier protein]. Reaction R07459. No gene is listed for this step.
Step 2: Adenylyl-[sulfur-carrier protein] => Thiocarboxy-[sulfur-carrier protein]. Reaction R07461. No gene is listed for this step.
Step 3: New starting compound: Glycine => Iminoglycine. Glycine + Oxygen <=> Iminoglycine + Hydrogen peroxide (R07463, EC 1.4.3.19). Catalysed by glycine oxidase: thiO (GXP74_10175).
Step 4: 1-Deoxy-D-xylulose 5-phosphate + Iminoglycine + Thiocarboxy-[sulfur-carrier protein] => 2-[(2R,5Z)-2-Carboxy-4-methylthiazol-5(2H)-ylidene]ethyl phosphate. 1-Deoxy-D-xylulose 5-phosphate + Iminoglycine + Thiocarboxy-[sulfur-carrier protein] <=> 2-[(2R,5Z)-2-Carboxy-4-methylthiazol-5(2H)-ylidene]ethyl phosphate + Sulfur-carrier protein + 2 H2O (R10247, EC 2.8.1.10). Catalysed by thiazole synthase: GXP74_10165.
Step 5: 2-[(2R,5Z)-2-Carboxy-4-methylthiazol-5(2H)-ylidene]ethyl phosphate => 2-(2-Carboxy-4-methylthiazol-5-yl)ethyl phosphate. Reaction R09977. No gene is listed for this step.
Step 6: New starting compound: Aminoimidazole ribotide => 4-Amino-2-methyl-5-(phosphooxymethyl)pyrimidine. Aminoimidazole ribotide + S-Adenosyl-L-methionine <=> 4-Amino-2-methyl-5-(phosphooxymethyl)pyrimidine + 5'-Deoxyadenosine + L-Methionine + Formate + CO (R03472, EC 4.1.99.17). Catalysed by phosphomethylpyrimidine synthase: thiC (GXP74_00350).
Step 7: 4-Amino-2-methyl-5-(phosphooxymethyl)pyrimidine => 4-Amino-5-hydroxymethyl-2-methylpyrimidine diphosphate. ATP + 4-Amino-2-methyl-5-(phosphooxymethyl)pyrimidine <=> ADP + 4-Amino-5-hydroxymethyl-2-methylpyrimidine diphosphate (R04509, EC 2.7.4.7). Catalysed by hydroxymethylpyrimidine/phosphomethylpyrimidine kinase: thiD (GXP74_33070).
Step 8: 4-Amino-5-hydroxymethyl-2-methylpyrimidine diphosphate + 2-(2-Carboxy-4-methylthiazol-5-yl)ethyl phosphate => Thiamin monophosphate. 4-Amino-5-hydroxymethyl-2-methylpyrimidine diphosphate + 2-(2-Carboxy-4-methylthiazol-5-yl)ethyl phosphate <=> Thiamin monophosphate + Diphosphate + CO2 (R10712, EC 2.5.1.3). Catalysed by thiamine-phosphate pyrophosphorylase: GXP74_10190.
Step 9: Thiamin monophosphate => Thiamin diphosphate. ATP + Thiamin monophosphate <=> ADP + Thiamin diphosphate (R00617, EC 2.7.4.16). Catalysed by thiamine-monophosphate kinase: GXP74_33080.

[Reaction sequence 19 (genes listed for only part of it)]
Step 1: GTP => (8S)-3',8-Cyclo-7,8-dihydroguanosine 5'-triphosphate. GTP + S-Adenosyl-L-methionine + Reduced acceptor <=> (8S)-3',8-Cyclo-7,8-dihydroguanosine 5'-triphosphate + 5'-Deoxyadenosine + L-Methionine + Acceptor (R09394, EC 4.1.99.22). Catalysed by GTP 3',8-cyclase: moaA (GXP74_10940), moaA (GXP74_30475).
Step 2: (8S)-3',8-Cyclo-7,8-dihydroguanosine 5'-triphosphate => Precursor Z. (8S)-3',8-Cyclo-7,8-dihydroguanosine 5'-triphosphate + H2O <=> Precursor Z + Diphosphate (R11372, EC 4.6.1.17). Catalysed by cyclic pyranopterin monophosphate synthase: moaC (GXP74_36190).
Step 3: Precursor Z => Molybdopterin. Precursor Z + 2 Thiocarboxy-[sulfur-carrier protein] <=> Molybdopterin + 2 Sulfur-carrier protein (R09395, EC 2.8.1.12). Catalysed by molybdopterin synthase catalytic subunit: GXP74_05555.
Step 4: Molybdopterin => Adenylated molybdopterin. Reaction R09726. No gene is listed for this step.
Step 5: Adenylated molybdopterin => Molybdoenzyme molybdenum cofactor. Adenylated molybdopterin + Molybdate <=> Molybdoenzyme molybdenum cofactor + AMP + H2O (R09735, EC 2.10.1.1). Catalysed by molybdopterin molybdotransferase: GXP74_36195, GXP74_39115.

[Reaction sequence 20 (genes listed for only part of it)]
Step 1: Tetrahydrofolate => 5,10-Methylenetetrahydrofolate. 5,10-Methylenetetrahydrofolate + Glycine + H2O <=> Tetrahydrofolate + L-Serine (R00945, EC 2.1.2.1). Catalysed by glycine hydroxymethyltransferase: GXP74_33460, GXP74_34065, GXP74_34775.
Step 2: 5,10-Methylenetetrahydrofolate <=> 5,10-Methenyltetrahydrofolate. 5,10-Methylenetetrahydrofolate + NADP+ <=> 5,10-Methenyltetrahydrofolate + NADPH (R01220, EC 1.5.1.5). Catalysed by methylenetetrahydrofolate dehydrogenase (NADP+) / methenyltetrahydrofolate cyclohydrolase: GXP74_22100, GXP74_34800.
Step 3: 5,10-Methenyltetrahydrofolate <=> 10-Formyltetrahydrofolate. 5,10-Methenyltetrahydrofolate + H2O <=> 10-Formyltetrahydrofolate + H+ (R01655, EC 3.5.4.9). Catalysed by methylenetetrahydrofolate dehydrogenase (NADP+) / methenyltetrahydrofolate cyclohydrolase: GXP74_22100, GXP74_34800.
Step 4: 10-Formyltetrahydrofolate => Tetrahydrofolate. Reaction R00943. No gene is listed for this step.

[Further reactions]
  Malonyl-[acp] methyl ester => 3-Ketoglutaryl-[acp] methyl ester. Malonyl-[acp] methyl ester + Malonyl-[acyl-carrier protein] <=> 3-Ketoglutaryl-[acp] methyl ester + CO2 + Acyl-carrier protein (R10115, EC 2.3.1.179). Catalysed by 3-oxoacyl-[acyl-carrier-protein] synthase II: GXP74_08440, GXP74_15500, GXP74_15515, GXP74_23925, GXP74_26095.
  3-Ketoglutaryl-[acp] methyl ester => 3-Hydroxyglutaryl-[acp] methyl ester. 3-Ketoglutaryl-[acp] methyl ester + NADPH + H+ <=> 3-Hydroxyglutaryl-[acp] methyl ester + NADP+ (R10116, EC 1.1.1.100). Catalysed by 3-oxoacyl-[acyl-carrier protein] reductase: GXP74_04535, GXP74_12800, GXP74_14510, GXP74_22000, GXP74_24440, GXP74_25290, GXP74_25850, GXP74_27255, fabG (GXP74_30445), GXP74_38760.
  Glutaryl-[acp] methyl ester => 3-Ketopimeloyl-[acp] methyl ester. Glutaryl-[acp] methyl ester + Malonyl-[acyl-carrier protein] <=> 3-Ketopimeloyl-[acp] methyl ester + CO2 + Acyl-carrier protein (R10119, EC 2.3.1.179). Catalysed by 3-oxoacyl-[acyl-carrier-protein] synthase II: GXP74_08440, GXP74_15500, GXP74_15515, GXP74_23925, GXP74_26095.
  3-Ketopimeloyl-[acp] methyl ester => 3-Hydroxypimeloyl-[acp] methyl ester. 3-Ketopimeloyl-[acp] methyl ester + NADPH + H+ <=> 3-Hydroxypimeloyl-[acp] methyl ester + NADP+ (R10120, EC 1.1.1.100). Catalysed by 3-oxoacyl-[acyl-carrier protein] reductase: GXP74_04535, GXP74_12800, GXP74_14510, GXP74_22000, GXP74_24440, GXP74_25290, GXP74_25850, GXP74_27255, fabG, GXP74_38760.
  Demethylmenaquinol => Menaquinol. Demethylmenaquinol + S-Adenosyl-L-methionine <=> Menaquinol + S-Adenosyl-L-homocysteine (R09736, EC 2.1.1.163). Catalysed by demethylmenaquinone methyltransferase / 2-methoxy-6-polyprenyl-1,4-benzoquinol methylase: GXP74_04180.
  4-Hydroxybenzoate + all-trans-Polyprenyl diphosphate => 4-Hydroxy-3-polyprenylbenzoate. all-trans-Polyprenyl diphosphate + 4-Hydroxybenzoate <=> 4-Hydroxy-3-polyprenylbenzoate + Diphosphate (R05000, EC 2.5.1.39). Catalysed by 4-hydroxybenzoate polyprenyltransferase: GXP74_03965.
  4-Hydroxy-3-polyprenylbenzoate => 2-Polyprenylphenol. 2-Polyprenylphenol + CO2 <=> 4-Hydroxy-3-polyprenylbenzoate (R04985, EC 4.1.1.98). Catalysed by 4-hydroxy-3-polyprenylbenzoate decarboxylase: GXP74_03960; flavin prenyltransferase: GXP74_03970.
  2-Methoxy-6-all-trans-polyprenyl-1,4-benzoquinol => 5-Methoxy-2-methyl-3-(all-trans-polyprenyl)benzene-1,4-diol. S-Adenosyl-L-methionine + 2-Methoxy-6-all-trans-polyprenyl-1,4-benzoquinol <=> S-Adenosyl-L-homocysteine + 5-Methoxy-2-methyl-3-(all-trans-polyprenyl)benzene-1,4-diol (R09737, EC 2.1.1.201). Catalysed by demethylmenaquinone methyltransferase / 2-methoxy-6-polyprenyl-1,4-benzoquinol methylase: GXP74_04180.
  D-Fructose 6-phosphate => D-Mannose 6-phosphate. D-Mannose 6-phosphate <=> D-Fructose 6-phosphate (R00772, EC 5.3.1.8). Catalysed by mannose-6-phosphate isomerase: manA (GXP74_06075).
  7,8-Dihydroneopterin => 6-(Hydroxymethyl)-7,8-dihydropterin. 7,8-Dihydroneopterin <=> Glycolaldehyde + 6-(Hydroxymethyl)-7,8-dihydropterin (R03504, EC 4.1.2.25). Catalysed by 7,8-dihydroneopterin aldolase/epimerase/oxygenase: folB (GXP74_03665).
  6-(Hydroxymethyl)-7,8-dihydropterin => Dihydropteroate. 6-(Hydroxymethyl)-7,8-dihydropterin + 4-Aminobenzoate <=> Dihydropteroate + H2O (R03066, EC 2.5.1.15). Catalysed by dihydropteroate synthase: folP (GXP74_03655), folP (GXP74_05275).
  6-Hydroxymethyl-7,8-dihydropterin diphosphate => Dihydropteroate. 6-Hydroxymethyl-7,8-dihydropterin diphosphate + 4-Aminobenzoate <=> Diphosphate + Dihydropteroate (R03067, EC 2.5.1.15). Catalysed by dihydropteroate synthase: folP.
  Dihydropteroate => Dihydrofolate. ATP + Dihydropteroate + L-Glutamate <=> ADP + Orthophosphate + Dihydrofolate (R02237, EC 6.3.2.12, 6.3.2.17). Catalysed by dihydrofolate synthase / folylpolyglutamate synthase: GXP74_07760.
  D-Glucose 1-phosphate => UDP-glucose. UTP + D-Glucose 1-phosphate <=> Diphosphate + UDP-glucose (R00289, EC 2.7.7.9). Catalysed by UTP--glucose-1-phosphate uridylyltransferase: GXP74_04070, GXP74_36200.
  UDP-glucose => UDP-glucuronate. UDP-glucose + H2O + 2 NAD+ <=> UDP-glucuronate + 2 NADH + 2 H+ (R00286, EC 1.1.1.22). Catalysed by UDPglucose 6-dehydrogenase: GXP74_05935.
  2-Oxo-3-hydroxy-4-phosphobutanoate <=> O-Phospho-4-hydroxy-L-threonine. O-Phospho-4-hydroxy-L-threonine + 2-Oxoglutarate <=> 2-Oxo-3-hydroxy-4-phosphobutanoate + L-Glutamate (R05085, EC 2.6.1.52). Catalysed by phosphoserine aminotransferase: GXP74_04000.
  Pyridoxine phosphate => Pyridoxal phosphate. Pyridoxine phosphate + Oxygen <=> Hydrogen peroxide + Pyridoxal phosphate (R00278, EC 1.4.3.5). Catalysed by pyridoxamine 5'-phosphate oxidase: pdxH (GXP74_04010), GXP74_11770, pdxH (GXP74_25330).
  (2S)-2-Phospholactate => (2S)-Lactyl-2-diphospho-5'-guanosine. (2S)-2-Phospholactate + GTP <=> (2S)-Lactyl-2-diphospho-5'-guanosine + Diphosphate (R09397, EC 2.7.7.68). Catalysed by 2-phospho-L-lactate/phosphoenolpyruvate guanylyltransferase: cofC (GXP74_33115).
  (2S)-Lactyl-2-diphospho-5'-guanosine + 7,8-Didemethyl-8-hydroxy-5-deazariboflavin => Coenzyme F420-0. 7,8-Didemethyl-8-hydroxy-5-deazariboflavin + (2S)-Lactyl-2-diphospho-5'-guanosine <=> Coenzyme F420-0 + GMP (R09398, EC 2.7.8.28). Catalysed by LPPG:FO 2-phospho-L-lactate transferase: GXP74_06015.
  D-Glyceraldehyde 3-phosphate => (5-Formylfuran-3-yl)methyl phosphate. (5-Formylfuran-3-yl)methyl phosphate + Orthophosphate + 2 H2O <=> 2 D-Glyceraldehyde 3-phosphate (R10935, EC 4.2.3.153). Catalysed by (5-formylfuran-3-yl)methyl phosphate synthase: GXP74_27040.
  3-Aminopropanal => beta-Alanine. 3-Aminopropanal + NAD+ + H2O <=> beta-Alanine + NADH + H+ (R00904, EC 1.2.1.3). Catalysed by aldehyde dehydrogenase (NAD+): GXP74_08850, GXP74_09290, GXP74_18730, GXP74_34595.
  8-Amino-7-(carboxyamino)nonanoate => Dethiobiotin. 8-Amino-7-(carboxyamino)nonanoate + ATP <=> Dethiobiotin + ADP + Orthophosphate (R12934, EC 6.3.3.3). Catalysed by dethiobiotin synthetase: bioD.
  L-Glutamate => gamma-L-Glutamyl-L-cysteine. ATP + L-Glutamate + L-Cysteine <=> ADP + Orthophosphate + gamma-L-Glutamyl-L-cysteine (R00894, EC 6.3.2.2). Catalysed by glutamate---cysteine ligase: egtA (GXP74_23620).
  D-Ribose 5-phosphate + D-Glyceraldehyde 3-phosphate + L-Glutamine => Pyridoxal phosphate. D-Ribose 5-phosphate + D-Glyceraldehyde 3-phosphate + L-Glutamine <=> Pyridoxal phosphate + L-Glutamate + 3 H2O + Orthophosphate (R10089, EC 4.3.3.6). Catalysed by pyridoxal 5'-phosphate synthase pdxS subunit: pdxS (GXP74_14050); pyridoxal 5'-phosphate synthase pdxT subunit: pdxT (GXP74_14055).
  Chorismate => 4-Amino-4-deoxychorismate. Chorismate + L-Glutamine <=> 4-Amino-4-deoxychorismate + L-Glutamate (R01716, EC 2.6.1.85). Catalysed by para-aminobenzoate synthetase component II: GXP74_00110; para-aminobenzoate synthetase: pabB (GXP74_31220).
  Phylloquinone => Phylloquinol. Phylloquinone + NADH + H+ <=> Phylloquinol + NAD+ (R03816, EC 1.6.5.2). Catalysed by NAD(P)H dehydrogenase (quinone): GXP74_19630, GXP74_21730; NAD(P)H dehydrogenase (quinone): GXP74_19485, GXP74_21875, GXP74_28685, GXP74_39415.
  Heme => Heme O. Heme + H2O + trans,trans-Farnesyl diphosphate <=> Heme O + Diphosphate (R07411, EC 2.5.1.141). Catalysed by heme o synthase: GXP74_31115.
  Heme O => Heme A. Heme O + H2O + 2 Acceptor <=> Heme A + 2 Reduced acceptor (R07412, EC 1.17.99.9). Catalysed by heme a synthase: GXP74_25440, GXP74_31105.
  GTP => 7,8-Dihydroneopterin 3'-triphosphate. GTP + H2O <=> 7,8-Dihydroneopterin 3'-triphosphate + Formate (R00424, EC 3.5.4.16). Catalysed by GTP cyclohydrolase IA: folE (GXP74_03635), folE (GXP74_22160).
  7,8-Dihydroneopterin 3'-triphosphate => 6-Pyruvoyltetrahydropterin. 7,8-Dihydroneopterin 3'-triphosphate <=> 6-Pyruvoyltetrahydropterin + Triphosphate (R04286, EC 4.2.3.12). Catalysed by 6-pyruvoyltetrahydropterin/6-carboxytetrahydropterin synthase: GXP74_02670, queD (GXP74_22170).
  4-Methyl-5-(2-phosphooxyethyl)thiazole + 4-Amino-5-hydroxymethyl-2-methylpyrimidine diphosphate => Thiamin monophosphate. 4-Amino-5-hydroxymethyl-2-methylpyrimidine diphosphate + 4-Methyl-5-(2-phosphooxyethyl)thiazole <=> Diphosphate + Thiamin monophosphate (R03223, EC 2.5.1.3). Catalysed by thiamine-phosphate pyrophosphorylase: GXP74_10190.
  Menaquinone => Menaquinol. Menaquinone + H+ + NADH <=> Menaquinol + NAD+ (R02964, EC 1.6.5.2). Catalysed by NAD(P)H dehydrogenase (quinone): GXP74_19630, GXP74_21730; NAD(P)H dehydrogenase (quinone): GXP74_19485, GXP74_21875, GXP74_28685, GXP74_39415.
  NAD+ => NADP+. ATP + NAD+ <=> ADP + NADP+ (R00104, EC 2.7.1.23). Catalysed by NAD+ kinase: GXP74_30265.
  Tetrahydrofolate <=> THF-L-glutamate. ATP + Tetrahydrofolate + L-Glutamate <=> ADP + Orthophosphate + THF-L-glutamate (R00942, EC 6.3.2.17). Catalysed by dihydrofolate synthase / folylpolyglutamate synthase: GXP74_07760.
  Thiamine => 5-(2-Hydroxyethyl)-4-methylthiazole + 4-Amino-5-hydroxymethyl-2-methylpyrimidine. Thiamine + H2O <=> 4-Amino-5-hydroxymethyl-2-methylpyrimidine + 5-(2-Hydroxyethyl)-4-methylthiazole + H+ (R02133, EC 3.5.99.2). Catalysed by thiaminase (transcriptional activator TenA): tenA (GXP74_00320).
  4-Amino-5-hydroxymethyl-2-methylpyrimidine => 4-Amino-2-methyl-5-(phosphooxymethyl)pyrimidine. ATP + 4-Amino-5-hydroxymethyl-2-methylpyrimidine <=> ADP + 4-Amino-2-methyl-5-(phosphooxymethyl)pyrimidine (R03471, EC 2.7.1.49). Catalysed by hydroxymethylpyrimidine/phosphomethylpyrimidine kinase: thiD.
  Enzyme N6-(dihydrolipoyl)lysine <=> Enzyme N6-(lipoyl)lysine. Enzyme N6-(dihydrolipoyl)lysine + NAD+ <=> Enzyme N6-(lipoyl)lysine + NADH + H+ (R07618, EC 1.8.1.4). Catalysed by dihydrolipoyl dehydrogenase: lpdA (GXP74_09815), lpdA (GXP74_24930).
  L-Methionine => S-Adenosyl-L-methionine. Orthophosphate + Diphosphate + S-Adenosyl-L-methionine <=> ATP + L-Methionine + H2O (R00177, EC 2.5.1.6). Catalysed by S-adenosylmethionine synthetase: GXP74_11515, GXP74_28310, GXP74_38420.
  Nicotinamide => Nicotinate. Nicotinamide + H2O <=> Nicotinate + Ammonia (R01268, EC 3.5.1.19). Catalysed by nicotinamidase/pyrazinamidase: GXP74_06425, GXP74_23105.
  Nicotinate => Nicotinate D-ribonucleotide. Nicotinate D-ribonucleotide + Diphosphate + ADP + Orthophosphate <=> Nicotinate + 5-Phospho-alpha-D-ribose 1-diphosphate + ATP + H2O + H+ (R01724, EC 6.3.4.21). Catalysed by nicotinate phosphoribosyltransferase: GXP74_06430.
  Cob(I)alamin => Cobamide coenzyme. ATP + Cob(I)alamin <=> Triphosphate + Cobamide coenzyme (R01492, EC 2.5.1.17). Catalysed by cob(I)alamin adenosyltransferase: GXP74_34005; cob(I)alamin adenosyltransferase: cobO.
  3-(4-Hydroxyphenyl)pyruvate => Homogentisate. 3-(4-Hydroxyphenyl)pyruvate + Oxygen <=> Homogentisate + CO2 (R02521, EC 1.13.11.27). Catalysed by 4-hydroxyphenylpyruvate dioxygenase: hppD (GXP74_06365).
  L-Cysteine => [Enzyme]-S-sulfanylcysteine. [Enzyme]-cysteine + L-Cysteine <=> [Enzyme]-S-sulfanylcysteine + L-Alanine (R07460, EC 2.8.1.7). Catalysed by cysteine desulfurase: GXP74_09920, GXP74_33400.
  THF-polyglutamate <=> THF-polyglutamate. ATP + THF-polyglutamate(n) + L-Glutamate <=> ADP + Orthophosphate + THF-polyglutamate(n+1) (R04241, EC 6.3.2.17). Catalysed by dihydrofolate synthase / folylpolyglutamate synthase: GXP74_07760.

[Other genes on the map]
  folK (GXP74_03670): 2-amino-4-hydroxy-6-hydroxymethyldihydropteridine diphosphokinase [K00950; EC 2.7.6.3]

Name of this pathway: Biosynthesis of cofactors - Streptacidiphilus sp. P02-A3a
KEGG pathway strh01240

[Modules complete in this genome]
  Adenine ribonucleotide biosynthesis, IMP => ADP,ATP (M00049)
  Pyrimidine ribonucleotide biosynthesis, UMP => UDP/UTP,CDP/CTP (M00052)
  NAD biosynthesis, aspartate => quinolinate => NAD (M00115)
  Pantothenate biosynthesis, valine/L-aspartate => pantothenate (M00119)
  Coenzyme A biosynthesis, pantothenate => CoA (M00120)
  Cobalamin biosynthesis, cobyrinate a,c-diamide => cobalamin (M00122)
  Biotin biosynthesis, pimeloyl-ACP/CoA => biotin (M00123)
  Siroheme biosynthesis, glutamyl-tRNA => siroheme (M00846)
  Lipoic acid biosynthesis, plants and bacteria, octanoyl-ACP => dihydrolipoyl-E2/H (M00881)
  Heme biosynthesis, bacteria, glutamyl-tRNA => coproporphyrin III => heme (M00926)
  Pyridoxal phosphate biosynthesis, R5P + glyceraldehyde-3P + glutamine => pyridoxal-P (M00916)
  Menaquinone biosynthesis, futalosine pathway (M00930)
